# O-Antigen nucleotide sugar biosynthesis - Yersinia hibernica LC20
KEGG pathway yel00541
Organism: Yersinia hibernica LC20 (Prokaryotes > Bacteria > Enterobacteria > Yersinia)
The steps and any description are KEGG's general ones. This genome's genes are matched to them by orthology.
Only part of this genome's gene assignments is listed here.
Class: Metabolism > Glycan biosynthesis and metabolism

## Und-P-alpha-L-Ara4N biosynthesis, UDP-Glc => UDP-L-Ara4FN => Und-P-alpha-L-Ara4N (module M00761, complete in this genome)
1) UDP-glucose => UDP-glucuronate. UDP-glucose + H2O + 2 NAD+ <=> UDP-glucuronate + 2 NADH + 2 H+ (R00286, EC 1.1.1.22). Catalysed by UDPglucose 6-dehydrogenase: LC20_02538.
2) UDP-glucuronate => UDP-L-Ara4O. UDP-glucuronate + NAD+ <=> UDP-L-Ara4O + CO2 + NADH + H+ (R07658, EC 1.1.1.305). Catalysed by UDP-4-amino-4-deoxy-L-arabinose formyltransferase / UDP-glucuronic acid dehydrogenase (UDP-4-keto-hexauronic acid decarboxylating): LC20_02959.
3) UDP-L-Ara4O => UDP-L-Ara4N. UDP-L-Ara4O + L-Glutamate <=> UDP-L-Ara4N + 2-Oxoglutarate (R07659, EC 2.6.1.87). Catalysed by UDP-4-amino-4-deoxy-L-arabinose-oxoglutarate aminotransferase: LC20_07910.
4) UDP-L-Ara4N => UDP-L-Ara4FN. 10-Formyltetrahydrofolate + UDP-L-Ara4N <=> Tetrahydrofolate + UDP-L-Ara4FN (R07660, EC 2.1.2.13). Catalysed by UDP-4-amino-4-deoxy-L-arabinose formyltransferase / UDP-glucuronic acid dehydrogenase (UDP-4-keto-hexauronic acid decarboxylating): LC20_02959.
5) UDP-L-Ara4FN => Undecaprenyl phosphate alpha-L-Ara4FN. UDP-L-Ara4FN + di-trans,poly-cis-Undecaprenyl phosphate <=> Undecaprenyl phosphate alpha-L-Ara4FN + UDP (R07661, EC 2.4.2.53). Catalysed by undecaprenyl-phosphate 4-deoxy-4-formamido-L-arabinose transferase: LC20_02960.
6) Undecaprenyl phosphate alpha-L-Ara4FN => Undecaprenyl phosphate alpha-L-Ara4N. Undecaprenyl phosphate alpha-L-Ara4FN + H2O <=> Undecaprenyl phosphate alpha-L-Ara4N + Formate (R07662, EC 3.5.1.-). Catalysed by undecaprenyl phosphate-alpha-L-ara4FN deformylase: LC20_02958.

## ADP-LDmanHep biosynthesis, sedoheptulose-7P => ADP-LDmanHep (module M00064, complete in this genome)
1) Sedoheptulose 7-phosphate <=> D-glycero-beta-D-manno-Heptose 7-phosphate (R05645, EC 5.3.1.28). Catalysed by D-sedoheptulose 7-phosphate isomerase: gmhA (LC20_01274).
2) D-glycero-beta-D-manno-Heptose 7-phosphate => D-glycero-beta-D-manno-Heptose 1,7-bisphosphate. ATP + D-glycero-beta-D-manno-Heptose 7-phosphate <=> ADP + D-glycero-beta-D-manno-Heptose 1,7-bisphosphate (R05646, EC 2.7.1.167). Catalysed by D-beta-D-heptose 7-phosphate kinase / D-beta-D-heptose 1-phosphate adenosyltransferase: LC20_00807.
3) D-glycero-beta-D-manno-Heptose 1,7-bisphosphate => D-glycero-beta-D-manno-Heptose 1-phosphate. D-glycero-beta-D-manno-Heptose 1,7-bisphosphate + H2O <=> D-glycero-beta-D-manno-Heptose 1-phosphate + Orthophosphate (R05647, EC 3.1.3.82). Catalysed by D-glycero-D-manno-heptose 1,7-bisphosphate phosphatase: LC20_01228.
4) D-glycero-beta-D-manno-Heptose 1-phosphate => ADP-D-glycero-beta-D-manno-heptose. ATP + D-glycero-beta-D-manno-Heptose 1-phosphate <=> Diphosphate + ADP-D-glycero-beta-D-manno-heptose (R05644, EC 2.7.7.70). Catalysed by D-beta-D-heptose 7-phosphate kinase / D-beta-D-heptose 1-phosphate adenosyltransferase: LC20_00807.
5) ADP-D-glycero-beta-D-manno-heptose <=> ADP-L-glycero-beta-D-manno-heptose (R05176, EC 5.1.3.20). Catalysed by ADP-L-glycero-D-manno-heptose 6-epimerase: LC20_05183.

## CMP-KDO biosynthesis, ribulose-5P => CMP-KDO (module M00063, complete in this genome)
1) D-Ribulose 5-phosphate <=> D-Arabinose 5-phosphate. D-Arabinose 5-phosphate <=> D-Ribulose 5-phosphate (R01530, EC 5.3.1.13). Catalysed by arabinose-5-phosphate isomerase: LC20_00651.
2) D-Arabinose 5-phosphate => 3-Deoxy-D-manno-octulosonate 8-phosphate. 3-Deoxy-D-manno-octulosonate 8-phosphate + Orthophosphate <=> Phosphoenolpyruvate + D-Arabinose 5-phosphate + H2O (R03254, EC 2.5.1.55). Catalysed by 2-dehydro-3-deoxyphosphooctonate aldolase (KDO 8-P synthase): LC20_02400.
3) 3-Deoxy-D-manno-octulosonate 8-phosphate => 3-Deoxy-D-manno-octulosonate. 3-Deoxy-D-manno-octulosonate 8-phosphate + H2O <=> 3-Deoxy-D-manno-octulosonate + Orthophosphate (R03350, EC 3.1.3.45). Catalysed by 3-deoxy-D-manno-octulosonate 8-phosphate phosphatase (KDO 8-P phosphatase): LC20_00650.
4) 3-Deoxy-D-manno-octulosonate => CMP-3-deoxy-D-manno-octulosonate. CTP + 3-Deoxy-D-manno-octulosonate <=> Diphosphate + CMP-3-deoxy-D-manno-octulosonate (R03351, EC 2.7.7.38). Catalysed by 3-deoxy-manno-octulosonate cytidylyltransferase (CMP-KDO synthetase): LC20_03462.

## dTDP-D-Fuc4NAc biosynthesis, Glc-1P => dTDP-D-Fuc4NAc (module M01025, complete in this genome)
1) D-Glucose 1-phosphate => dTDP-glucose. dTTP + D-Glucose 1-phosphate <=> Diphosphate + dTDP-glucose (R02328, EC 2.7.7.24). Catalysed by glucose-1-phosphate thymidylyltransferase: rfbA (LC20_05068).
2) dTDP-glucose => dTDP-4-oxo-6-deoxy-D-glucose. dTDP-glucose <=> dTDP-4-oxo-6-deoxy-D-glucose + H2O (R06513, EC 4.2.1.46). Catalysed by dTDP-glucose 4,6-dehydratase: LC20_05070.
3) dTDP-4-oxo-6-deoxy-D-glucose => dTDP-4-amino-4,6-dideoxy-D-galactose. dTDP-4-amino-4,6-dideoxy-D-galactose + 2-Oxoglutarate <=> dTDP-4-oxo-6-deoxy-D-glucose + L-Glutamate (R04438, EC 2.6.1.59). Catalysed by dTDP-4-amino-4,6-dideoxygalactose transaminase: LC20_05066.
4) dTDP-4-amino-4,6-dideoxy-D-galactose => dTDP-4-acetamido-4,6-dideoxy-alpha-D-galactose. Acetyl-CoA + dTDP-4-amino-4,6-dideoxy-D-galactose <=> CoA + dTDP-4-acetamido-4,6-dideoxy-alpha-D-galactose (R10142, EC 2.3.1.210). Catalysed by dTDP-4-amino-4,6-dideoxy-D-galactose acyltransferase: LC20_05067.

## GDP-6-deoxy-Tal biosynthesis, GDP-Man => GDP-6-deoxy-Tal (module M01019, complete in this genome)
1) GDP-mannose => GDP-4-dehydro-6-deoxy-D-mannose. GDP-mannose <=> GDP-4-dehydro-6-deoxy-D-mannose + H2O (R00888, EC 4.2.1.47). Catalysed by GDPmannose 4,6-dehydratase: gmd (LC20_01980).
2) GDP-4-dehydro-6-deoxy-D-mannose => GDP-6-deoxy-D-talose. GDP-6-deoxy-D-talose + NAD+ <=> GDP-4-dehydro-6-deoxy-D-mannose + NADH + H+ (R03396, EC 1.1.1.135). Catalysed by GDP-6-deoxy-D-talose 4-dehydrogenase: LC20_01981. Alternatively: GDP-6-deoxy-D-talose + NADP+ <=> GDP-4-dehydro-6-deoxy-D-mannose + NADPH + H+ (R03398, EC 1.1.1.135). Catalysed by GDP-6-deoxy-D-talose 4-dehydrogenase: LC20_01981.

## UDP-ManNAcA biosynthesis, UDP-GlcNAc => UDP-ManNAcA (module M01014, complete in this genome)
1) UDP-N-acetyl-alpha-D-glucosamine <=> UDP-N-acetyl-D-mannosamine (R00420, EC 5.1.3.14). Catalysed by UDP-N-acetylglucosamine 2-epimerase (non-hydrolysing): LC20_05072.
2) UDP-N-acetyl-D-mannosamine => UDP-N-acetyl-D-mannosaminouronate. UDP-N-acetyl-D-mannosamine + 2 NAD+ + H2O <=> UDP-N-acetyl-D-mannosaminouronate + 2 NADH + 2 H+ (R03317, EC 1.1.1.336). Catalysed by UDP-N-acetyl-D-mannosaminuronic acid dehydrogenase: LC20_05071.

## GDP-DDmanHep biosynthesis, sedoheptulose-7P => GDP-DDmanHep (module M01028, partly present)
1) Sedoheptulose 7-phosphate <=> D-glycero-alpha-D-manno-Heptose 7-phosphate (R09769, EC 5.3.1.28). Catalysed by D-sedoheptulose 7-phosphate isomerase: gmhA.
2) D-glycero-alpha-D-manno-Heptose 7-phosphate => D-glycero-alpha-D-manno-Heptose 1,7-bisphosphate. Reaction R09770.
3) D-glycero-alpha-D-manno-Heptose 1,7-bisphosphate => D-glycero-alpha-D-manno-Heptose 1-phosphate. D-glycero-alpha-D-manno-Heptose 1,7-bisphosphate + H2O <=> D-glycero-alpha-D-manno-Heptose 1-phosphate + Orthophosphate (R09771, EC 3.1.3.83). Catalysed by D-glycero-D-manno-heptose 1,7-bisphosphate phosphatase: LC20_01228.
4) D-glycero-alpha-D-manno-Heptose 1-phosphate => GDP-D-glycero-alpha-D-manno-heptose. Reaction R09772.

## CDP-Abe biosynthesis, Glc-1P => CDP-Abe (module M01030, partly present)
1) D-Glucose 1-phosphate <=> CDP-glucose. CTP + D-Glucose 1-phosphate <=> Diphosphate + CDP-glucose (R00956, EC 2.7.7.33). Catalysed by glucose-1-phosphate cytidylyltransferase: rfbF (LC20_00106).
2) CDP-glucose => CDP-4-dehydro-6-deoxy-D-glucose. CDP-glucose <=> CDP-4-dehydro-6-deoxy-D-glucose + H2O (R02426, EC 4.2.1.45). Catalysed by CDP-glucose 4,6-dehydratase: rfbG (LC20_00109).
3) CDP-4-dehydro-6-deoxy-D-glucose => CDP-4-dehydro-3,6-dideoxy-D-glucose. Reaction R03391 or R03392.
4) CDP-4-dehydro-3,6-dideoxy-D-glucose => CDP-abequose. Reaction R08711.

## Further reactions
- UDP-N-acetyl-alpha-D-glucosamine => UDP-2-acetamido-4-dehydro-2,6-dideoxyglucose. UDP-N-acetyl-alpha-D-glucosamine <=> UDP-2-acetamido-4-dehydro-2,6-dideoxyglucose + H2O (R10266, EC 4.2.1.135). Catalysed by UDP-N-acetylglucosamine 4,6-dehydratase: LC20_01462.
- N-Acetyl-D-mannosamine => N-Acetyl-D-mannosamine 6-phosphate. ATP + N-Acetyl-D-mannosamine <=> ADP + N-Acetyl-D-mannosamine 6-phosphate (R02705, EC 2.7.1.60). Catalysed by N-acylmannosamine kinase: LC20_03966.
- D-Mannose 1-phosphate <=> GDP-mannose. GTP + D-Mannose 1-phosphate <=> Diphosphate + GDP-mannose (R00885, EC 2.7.7.13). Catalysed by mannose-1-phosphate guanylyltransferase: LC20_01971.
- N-Acetylneuraminate => N-Acetyl-D-mannosamine. N-Acetylneuraminate <=> N-Acetyl-D-mannosamine + Pyruvate (R01811, EC 4.1.3.3). Catalysed by N-acetylneuraminate lyase: LC20_03968.
- D-Glucose 1-phosphate <=> UDP-glucose. UTP + D-Glucose 1-phosphate <=> Diphosphate + UDP-glucose (R00289, EC 2.7.7.9). Catalysed by UTP--glucose-1-phosphate uridylyltransferase: galU (LC20_01985), galU (LC20_01986).
- N-Acetyl-alpha-D-glucosamine 1-phosphate => UDP-N-acetyl-alpha-D-glucosamine. UTP + N-Acetyl-alpha-D-glucosamine 1-phosphate <=> Diphosphate + UDP-N-acetyl-alpha-D-glucosamine (R00416, EC 2.7.7.23). Catalysed by bifunctional UDP-N-acetylglucosamine pyrophosphorylase / glucosamine-1-phosphate N-acetyltransferase: glmU (LC20_05291).

## Modules complete in this genome
- CMP-KDO biosynthesis, ribulose-5P => CMP-KDO (M00063)
- ADP-LDmanHep biosynthesis, sedoheptulose-7P => ADP-LDmanHep (M00064)
- Und-P-alpha-L-Ara4N biosynthesis, UDP-Glc => UDP-L-Ara4FN => Und-P-alpha-L-Ara4N (M00761)
- UDP-ManNAcA biosynthesis, UDP-GlcNAc => UDP-ManNAcA (M01014)
- dTDP-D-Fuc4NAc biosynthesis, Glc-1P => dTDP-D-Fuc4NAc (M01025)
- GDP-6-deoxy-Tal biosynthesis, GDP-Man => GDP-6-deoxy-Tal (M01019)
